A KEGG organism pathway
Organism: Corynebacterium diphtheriae HC01 (Prokaryotes > Bacteria > Actinomycetota > Corynebacterium)
Genes are placed on KEGG's reference pathway by orthology. The organism may not use every step.

Reactions:
* Chorismate <=> Isochorismate (R01717, EC 5.4.4.2). Catalysed by isochorismate synthase: menF (CDHC01_1023).
* 2,3-Dihydroxybenzoate => Enterochelin. 6 ATP + 3 2,3-Dihydroxybenzoate + 3 L-Serine <=> Enterochelin + 6 AMP + 6 Diphosphate (R07644, EC 6.3.2.14). Catalysed by enterobactin synthetase component D / holo-[acyl-carrier protein] synthase: pptA (CDHC01_1417).

Other genes on the map:
* /: holo-[acyl-carrier protein] synthase [EC:6.3.2.14 2.7.8.7]

This pathway is Biosynthesis of siderophore group nonribosomal peptides - Corynebacterium diphtheriae HC01.
KEGG pathway cdt01053
Class: Metabolism > Metabolism of terpenoids and polyketides
